Paenibacillus_graminis_C4D1M (opencobra/cobratoolbox): NAD metabolism
Organism: Paenibacillus graminis
22 reactions and 27 genes.

reaction | equation | compartment | EC | gene rule | PMID
L-aspartate oxidase | H2O + O2 + L-aspartate(1-) => Ammonium + Hydrogen peroxide + Oxaloacetate | cytosol | 1.4.3.16, 1.4.3.2 | g.1267.peg.2680 | -
L-aspartate oxidase | Fumarate + L-aspartate(1-) => H+ + Iminoaspartate + Succinate | cytosol | 1.5.99 | - | -
quinolinate synthase | Dihydroxyacetone phosphate + Iminoaspartate => 2 H2O + phosphate + quinolinate(2-) | cytosol | 2.5.1.72 | g.1267.peg.2320 | -
nicotinate-nucleotide diphosphorylase (carboxylating) | 2 H+ + 5-Phospho-alpha-D-ribose 1-diphosphate + quinolinate(2-) => CO2 + Diphosphate + Nicotinate D-ribonucleotide | cytosol | 2.4.2.19 | g.1267.peg.2430 | -
nicotinate-nucleotide adenylyltransferase | H+ + ATP + Nicotinate D-ribonucleotide => Diphosphate + Deamino-NAD+ | cytosol | 2.7.7.1, 2.7.7.18 | g.1267.peg.764 or g.1267.peg.764 | -
NAD synthase (nh3) | Ammonium + ATP + Deamino-NAD+ => H+ + NAD+ + AMP + Diphosphate | cytosol | 6.3.1.5, 6.3.5.1 | g.1267.peg.5304 or g.1267.peg.2847 or g.1267.peg.1641 | -
NAD synthase (glutamine-hydrolysing) | H2O + ATP + L-glutamine + Deamino-NAD+ => H+ + L-glutamate(1-) + NAD+ + AMP + Diphosphate | cytosol | 6.3.5.1 | g.1267.peg.1641 or g.1267.peg.2847 or g.1267.peg.507 | -
Nicotinate-nucleotide dimethylbenzimidazole phosphoribosyltransferase | Nicotinate D-ribonucleotide + 5,6-Dimethylbenzimidazole => H+ + Nicotinate + N1-(5-Phospho-alpha-D-ribosyl)-5,6-dimethylbenzimidazole | cytosol | 2.4.2.21 | g.1267.peg.1615 or g.1267.peg.1304 | -
NAPRTase | H+ + 5-Phospho-alpha-D-ribose 1-diphosphate + Nicotinate => Diphosphate + Nicotinate D-ribonucleotide | cytosol | 2.4.2.11 | g.1267.peg.6017 | -
Nicotinate D-ribonucleotide phosphohydrolase | H2O + Nicotinate D-ribonucleotide => phosphate + Nicotinate D-ribonucleoside | cytosol | 3.1.3.-, 3.1.3.5 | g.1267.peg.81 | -
nucleotide phosphatase | H+ + Nicotinate + alpha-D-Ribose 1-phosphate <=> phosphate + Nicotinate D-ribonucleoside | cytosol | 2.4.2.1 | g.1267.peg.6172 or g.1267.peg.2953 | -
L-aspartate oxidase | O2 + L-aspartate(1-) => H+ + Hydrogen peroxide + Iminoaspartate | cytosol | 1.4.3.16 | g.1267.peg.2680 | -
NAD kinase | ATP + NAD+ => H+ + NADP+ + ADP | cytosol | 2.7.1.23 | g.1267.peg.679 | -
NAD kinase (dTTP) | NAD+ + dTTP => H+ + NADP+ + dTDP | cytosol | 2.7.1.23 | g.1267.peg.679 | -
NAD nucleosidase | H2O + NAD+ => H+ + ADPribose + Nicotinamide | cytosol | 3.2.2.5, 3.2.2.6, 3.5.1.- | - | -
NMN synthetase | H+ + 5-Phospho-alpha-D-ribose 1-diphosphate + Nicotinamide => Diphosphate + NMN | cytosol | 2.4.2.12 | g.1267.peg.3822 | -
nicotinamide-nucleotide adenylyltransferase | H+ + ATP + NMN => NAD+ + Diphosphate | cytosol | 2.7.7.1, 2.7.7.18 | g.1267.peg.764 | -
NMN phosphatase | H+ + ADP + NMN => ATP + N-Ribosylnicotinamide | cytosol | - | g.1267.peg.2116 | -
purine-nucleoside phosphorylase | phosphate + N-Ribosylnicotinamide <=> H+ + Nicotinamide + alpha-D-Ribose 1-phosphate | cytosol | 2.4.2, 2.4.2.1 | g.1267.peg.2953 or g.1267.peg.6172 | -
nicotinamidase | H2O + Nicotinamide => Ammonium + Nicotinate | cytosol | 3.5.1.19 | - | -
NAD(P) transhydrogenase (B-specific) | NADPH + NAD+ <=> NADP+ + NADH | cytosol | - | (g.1267.peg.566 or g.1267.peg.4429 or g.1267.peg.791 or g.1267.peg.4631 or g.1267.peg.6046 or g.1267.peg.6089) or (g.1267.peg.1244 or g.1267.peg.994 or g.1267.peg.4219 or g.1267.peg.6187) | -
NAD(P) transhydrogenase | NADP+ [cytosol] + 2 H+ [extracellular space] + NADH [cytosol] => 2 H+ [cytosol] + NADPH [cytosol] + NAD+ [cytosol] | several | 1.6.1.1 | (g.1267.peg.994 or g.1267.peg.1244 or g.1267.peg.6187 or g.1267.peg.4219) and (g.1267.peg.6089 or g.1267.peg.6046 or g.1267.peg.791 or g.1267.peg.4429 or g.1267.peg.4631 or g.1267.peg.566) | -

Genes: g.1267.peg.2680, g.1267.peg.679, g.1267.peg.5304, g.1267.peg.2847, g.1267.peg.1641, g.1267.peg.507, g.1267.peg.6017, g.1267.peg.764, g.1267.peg.2116, g.1267.peg.3822, g.1267.peg.1615, g.1267.peg.1304, g.1267.peg.2430, g.1267.peg.6172, g.1267.peg.2953, g.1267.peg.81, g.1267.peg.2320, g.1267.peg.566, g.1267.peg.4429, g.1267.peg.791, g.1267.peg.4631, g.1267.peg.6046, g.1267.peg.6089, g.1267.peg.1244, g.1267.peg.994, g.1267.peg.4219, g.1267.peg.6187